Reactions with no subsystem in Mycobacterium bovis (strain BCG / Pasteur 1173P2) (part 4 of 8)
Subsystem of Path2Models BMID000000140720, a genome-scale metabolic model of Mycobacterium bovis (strain BCG / Pasteur 1173P2). It holds 922 reactions and 667 genes.

- 4 H(+) + 2 H2O + 2 L-glutamine residue ⇌ 4 H(+) + 2 an ubiquinol + dioxygen in the intracellular. MNXR63906_i (EC 1.10.3.-), encoded by MetaCyc_GJW7_1685_MONOMER or MetaCyc_GJW7_1686_MONOMER.
- 5 H(+) + 2 H2O + 2 L-glutamine residue ⇌ 5 H(+) + 2 an ubiquinol + dioxygen in the intracellular. MNXR62587_i (EC 1.10.3.10, 1.10.3.11), encoded by MetaCyc_GJW7_1685_MONOMER or MetaCyc_GJW7_1686_MONOMER.
- succinate(2-) + L-glutamine residue ⇌ an ubiquinol + fumarate(2-) in the intracellular. MNXR64189_i (EC 1.3.5.1), encoded by MetaCyc_GJW7_291_MONOMER or MetaCyc_GJW7_290_MONOMER or MetaCyc_GJW7_3427_MONOMER.
- L-glutamine residue + sn-glycerol 3-phosphate(2-) ⇌ an ubiquinol + glycerone phosphate in the intracellular. MNXR63900_i (EC 1.1.5.3), no gene assigned.
- (S)-dihydroorotate + L-glutamine residue ⇌ an ubiquinol + orotate in the intracellular. MNXR63948_i (EC 1.3.5.2, 1.3.99.11), encoded by MetaCyc_GJW7_2182_MONOMER.
- 2 a reduced c-type cytochrome + L-glutamine residue ⇌ an ubiquinol + 2 ferricytochrome c in the intracellular. MNXR61449_i (EC 1.10.2.2), encoded by MetaCyc_GJW7_2237_MONOMER or MetaCyc_GJW7_2239_MONOMER.
- nitrite + H2O + L-glutamine residue ⇌ an ubiquinol + nitrate in the intracellular. MNXR63940_i (EC 1.7.99.4), encoded by MetaCyc_GJW7_1243_MONOMER or MetaCyc_GJW7_1244_MONOMER or MetaCyc_GJW7_1245_MONOMER or MetaCyc_GJW7_1246_MONOMER or MetaCyc_GJW7_1802_MONOMER.
- H2O + 2 ferricytochrome c + hydroxylamine ⇌ 5 H(+) + nitrite + 2 a reduced c-type cytochrome in the intracellular. MNXR61976_i (EC 1.7.2.-), no gene assigned.
- a reduced c-type cytochrome + an oxidized cytochrome c554 ⇌ a reduced cytochrome c554 + ferricytochrome c in the intracellular. MNXR63084_i, no gene assigned.
- (S)-lactate + 2 ferricytochrome c ⇌ 2 a reduced c-type cytochrome + pyruvate in the intracellular. MNXR61999_i (EC 1.1.2.3), encoded by MetaCyc_GJW7_753_MONOMER or MetaCyc_GJW7_1934_MONOMER.
- 2 H2O + 4 ferricytochrome c ⇌ 4 a reduced c-type cytochrome + dioxygen in the intracellular. MNXR61914_i (EC 1.9.3.1), encoded by MetaCyc_GJW7_2236_MONOMER or MetaCyc_GJW7_2243_MONOMER or MetaCyc_GJW7_3108_MONOMER.
- 5,6,7,8-tetrahydrobiopterin + dioxygen + L-phenylalanine ⇌ 4a-hydroxytetrahydrobiopterin + L-tyrosine zwitterion in the intracellular. L-phenylalanine,tetrahydrobiopterin:oxygen oxidoreductase(4-hydroxylating) (EC 1.14.16.1), no gene assigned.
- 2-iminoacetate + C15815 + L-tyrosine zwitterion ⇌ 4-methyl-5-(2-phosphonatooxyethyl)thiazole(2-) in the intracellular. R07465, encoded by BCG_0456.
- 4-methyl-5-(2-phosphonatooxyethyl)thiazole(2-) ⇌ C15815 + 1-deoxy-D-xylulose 5-phosphate(2-) + L-tyrosine zwitterion in the intracellular. R07464, encoded by BCG_0456.
- 1-methylthio-xylulose 5-phosphate: C6H11O7PS + 2 H(+) ⇌ 1-deoxy-D-xylulose 5-phosphate(2-) + methanethiol in the intracellular. RXN-14007, no gene assigned.
- H(+) + acetate + L-methionine zwitterion ⇌ methanethiol + O-acetyl-L-homoserine zwitterion in the intracellular. O-acetyl-L-homoserine:methanethiol 3-amino-3-carboxypropyltransferase (EC 2.5.1.49, 4.2.99.10), encoded by MetaCyc_GJW7_3453_MONOMER.
- 2-iminoacetate + 1-deoxy-D-xylulose 5-phosphate(2-) + a thiocarboxy-adenylated-[ThiS-Protein] ⇌ a ThiS sulfur-carrier protein + 2 H2O + (R,Z)- 2-(2-carboxy-4-methylthiazol-5(2H)-ylidene)ethyl phosphate in the intracellular. MNXR24802_i (EC 2.8.1.10), encoded by MetaCyc_GJW7_462_MONOMER.
- diphosphate(3-) + a carboxy-adenylated-[ThiS sulfur-carrier protein] ⇌ a ThiS sulfur-carrier protein + ATP in the intracellular. MNXR24017_i (EC 2.7.7.73), no gene assigned.
- a 7,8-dihydroxy-long-chain acyl-[acp]: + dioxygen + a reduced flavodoxin ⇌ 7-oxoheptanoyl-[acyl-carrier-protein]: + an n-alkanal + 2 H2O + an oxidized flavodoxin in the intracellular. RXN-13991, no gene assigned.
- acyl-[acyl-carrier protein] + 2 a reduced flavodoxin + 3 dioxygen ⇌ a pimelyl-[acp] + an n-alkanal + 2 an oxidized flavodoxin + 3 H2O + H(+) in the intracellular. RXN-13834, no gene assigned.
- 7-oxoheptanoyl-[acyl-carrier-protein]: + an oxidized flavodoxin + H2O ⇌ a pimelyl-[acp] + a reduced flavodoxin + H(+) in the intracellular. RXN-13837, no gene assigned.
- H2O + dGTP(3-) + an oxidized flavodoxin ⇌ a reduced flavodoxin + GTP in the intracellular. MNXR24366_i, no gene assigned.
- a 7-hydroxy-long-chain acyl-[acp]: + a reduced flavodoxin + dioxygen ⇌ a 7,8-dihydroxy-long-chain acyl-[acp]: + an oxidized flavodoxin + H2O in the intracellular. RXN-13836, no gene assigned.
- acyl-[acyl-carrier protein] + a reduced flavodoxin + dioxygen ⇌ a 7-hydroxy-long-chain acyl-[acp]: + an oxidized flavodoxin + H2O in the intracellular. RXN-13835, no gene assigned.
- H2O + dCTP(3-) + an oxidized flavodoxin ⇌ a reduced flavodoxin + CTP(3-) in the intracellular. MNXR24363_i, no gene assigned.
- H2O + an oxidized flavodoxin + dUTP(3-) ⇌ UTP (3-) + a reduced flavodoxin in the intracellular. MNXR24364_i, no gene assigned.
- H2O + dATP + an oxidized flavodoxin ⇌ ATP + a reduced flavodoxin in the intracellular. MNXR24365_i, no gene assigned.
- S-adenosyl-L-methionine + a reduced flavodoxin + a [formate C acetyltransferase]-glycine ⇌ a [formate C acetyltransferase]-glycin -2-yl radical + a flavodoxin semiquinone + 5'-deoxyadenosine + L-methionine zwitterion in the intracellular. MNXR49917_i (EC 1.97.1.4), encoded by MetaCyc_GJW7_3204_MONOMER.
- H(+) + S-adenosyl-L-homocysteine + 5'-deoxyadenosine + L-methionine zwitterion + an unsulfurated sulfur acceptor + 2-methylthio-N-6-isopentyl adenosine-37 tRNA ⇌ 2 S-adenosyl-L-methionine + N-6-isopentyl adenosine-37 tRNA + S-sulfanyl-[acceptor] in the intracellular. MNXR49860_i (EC 2.8.1.-), encoded by MetaCyc_GJW7_2786_MONOMER.
- H(+) + biotin + 2 5'-deoxyadenosine + 2 L-methionine zwitterion + an unsulfurated sulfur acceptor ⇌ dethiobiotin(1-) + 2 S-adenosyl-L-methionine + S-sulfanyl-[acceptor] in the intracellular. MNXR49040_i (EC 2.8.1.6), encoded by MetaCyc_GJW7_1652_MONOMER.
- H(+) + 3-O-methyldopa + S-adenosyl-L-homocysteine ⇌ S-adenosyl-L-methionine + L-dopa zwitterion in the intracellular. MNXR21073_i (EC 2.1.1.6), encoded by MetaCyc_GJW7_1767_MONOMER.
- H(+) + a guaiacol + S-adenosyl-L-homocysteine ⇌ L-leucine zwitterion + S-adenosyl-L-methionine in the intracellular. MNXR61896_i (EC 2.1.1.6), encoded by MetaCyc_GJW7_1767_MONOMER.
- H(+) + 3-methoxy-5-hydroxytoluene + S-adenosyl-L-homocysteine ⇌ S-adenosyl-L-methionine + orcinol in the intracellular. MNXR23570_i (EC 2.1.1.6), encoded by MetaCyc_GJW7_1767_MONOMER.
- H(+) + S-adenosyl-L-homocysteine + N1-methylguanine9 in tRNA ⇌ guanine9 in tRNA + S-adenosyl-L-methionine in the intracellular. MNXR57541_i (EC 2.1.1.221), encoded by MetaCyc_GJW7_2967_MONOMER.
- H(+) + S-adenosyl-L-homocysteine + N1-methylguanine37 in tRNA ⇌ guanine37 in tRNA + S-adenosyl-L-methionine in the intracellular. MNXR57540_i (EC 2.1.1.228), encoded by MetaCyc_GJW7_2967_MONOMER.
- 5'-deoxy-5'-fluoroadenosine + L-methionine zwitterion ⇌ S-adenosyl-L-methionine + fluoride in the intracellular. S-adenosyl-L-methionine:fluoride adenosyltransferase (EC 2.5.1.63), no gene assigned.
- S-adenosyl-L-homocysteine + malonyl-CoA methyl ester ⇌ S-adenosyl-L-methionine + malonyl-CoA in the intracellular. MNXR62389_i (EC 2.1.1.197), no gene assigned.
- H(+) + a palmitoyl-[acp] + malonyl-CoA ⇌ a 3-oxo-stearoyl-[acp] + CoA + CO(2) in the intracellular. MNXR63788_i (EC 2.3.1.41), encoded by MetaCyc_GJW7_583_MONOMER or MetaCyc_GJW7_2291_MONOMER.
- H(+) + a 3-oxo-stearoyl-[acp] + NADPH ⇌ a (R)-3-hydroxystearoyl-[acp] + NADP(+) in the intracellular. MNXR23932_i (EC 1.1.1.100), encoded by MetaCyc_GJW7_138_MONOMER or MetaCyc_GJW7_158_MONOMER or MetaCyc_GJW7_207_MONOMER or MetaCyc_GJW7_255_MONOMER or MetaCyc_GJW7_284_MONOMER or MetaCyc_GJW7_312_MONOMER or MetaCyc_GJW7_448_MONOMER or MetaCyc_GJW7_602_MONOMER or MetaCyc_GJW7_1088_MONOMER or MetaCyc_GJW7_1136_MONOMER or MetaCyc_GJW7_1267_MONOMER or MetaCyc_GJW7_1273_MONOMER or MetaCyc_GJW7_1286_MONOMER or MetaCyc_GJW7_1431_MONOMER or MetaCyc_GJW7_1437_MONOMER or MetaCyc_GJW7_1513_MONOMER or MetaCyc_GJW7_1570_MONOMER or MetaCyc_GJW7_1598_MONOMER or MetaCyc_GJW7_1606_MONOMER or MetaCyc_GJW7_1747_MONOMER or MetaCyc_GJW7_1816_MONOMER or MetaCyc_GJW7_1990_MONOMER or MetaCyc_GJW7_2559_MONOMER or MetaCyc_GJW7_2822_MONOMER or MetaCyc_GJW7_2992_MONOMER or MetaCyc_GJW7_3003_MONOMER or MetaCyc_GJW7_3009_MONOMER or MetaCyc_GJW7_3011_MONOMER or MetaCyc_GJW7_3609_MONOMER or MetaCyc_GJW7_3613_MONOMER or MetaCyc_GJW7_3621_MONOMER or MetaCyc_GJW7_3668_MONOMER or MetaCyc_GJW7_3914_MONOMER or MetaCyc_GJW7_3940_MONOMER.
- a trans-octadec-2-enoyl-[acp] + H2O ⇌ a (R)-3-hydroxystearoyl-[acp] in the intracellular. MNXR23933_i (EC 4.2.1.59), no gene assigned.
- a (1'-hydroxy-3',5'-dioxo-2'-(3''-oxobutanoyl)cyclohexyl)-3,5-dioxohexanethioate-[PKS-acp] + NADPH ⇌ a (1',5'-dihydroxy-3'-oxo-2'-(3''-oxobutanoyl)cyclohexyl)-3,5-dioxohexanethioate-[PKS-acp] + NADP(+) in the intracellular. MNXR24381_i (EC 1.3.1.-), encoded by MetaCyc_GJW7_1622_MONOMER.
- a (1',5'-dihydroxy-3'-oxo-2'-(3''-oxobutanoyl)cyclohexyl)-3,5-dioxohexanethioate-[PKS-acp] ⇌ a (3'-hydroxy-2'-(3''-oxobutanoyl)phenyl)-3,5-dioxohexanethioate-[PKS-acp] + 2 H2O in the intracellular. MNXR24382_i (EC 4.2.1.-), no gene assigned.
- H2O + a polyketide synthase containing an [acp] domain + 4-(3'-acetyl-5'-hydroxy-4'-oxo-1',4'-dihydronapthalen-2'-yl)-3-oxobutanoate ⇌ a (3'-hydroxy-2'-(3''-oxobutanoyl)phenyl)-3,5-dioxohexanethioate-[PKS-acp] in the intracellular. MNXR24383_i (EC 4.-.-.-), no gene assigned.
- H(+) + NADPH + 4-(3'-acetyl-5'-hydroxy-4'-oxo-1',4'-dihydronapthalen-2'-yl)-3-oxobutanoate ⇌ NADP(+) + (S)-4-(3'-acetyl-5'-hydroxy-4'-oxo-1',4'-dihydronapthalen-2'-yl)-3-hydroxybutanoate in the intracellular. MNXR18770_i (EC 1.1.1.-), no gene assigned.
- H(+) + NADPH + acetoacetyl-CoA ⇌ (R)-3-hydroxybutanoyl-CoA(4-) + NADP(+) in the intracellular. MNXR63284_i (EC 1.1.1.36), encoded by MetaCyc_GJW7_1570_MONOMER.
- 3 H(+) + NADP(+) + divinyl protochlorophyllide a ⇌ NADPH + 131-oxo-magnesium-protoporphyrin IX 13-monomethyl ester in the intracellular. MNXR37828_i (EC 1.14.13.-), no gene assigned.
- 3 H(+) + NADP(+) + 131-oxo-magnesium-protoporphyrin IX 13-monomethyl ester ⇌ NADPH + 131-hydroxy-magnesium-protoporphyrin IX 13-monomethyl ester in the intracellular. MNXR37827_i (EC 1.14.13.-), no gene assigned.
- H2O + NADPH + magnesium-protoporphyrin IX 13-monomethyl ester ⇌ 3 H(+) + NADP(+) + 131-hydroxy-magnesium-protoporphyrin IX 13-monomethyl ester in the intracellular. MNXR52397_i (EC 1.14.13.-), no gene assigned.
- H(+) + a trans-Δ3-cis-Δ5-dodecenoyl-[acp] + NADPH ⇌ a cis-Δ5-dodecenoyl-[acp] + NADP(+) in the intracellular. MNXR24132_i (EC 1.3.1.10), encoded by MetaCyc_GJW7_1571_MONOMER.
- a 3-oxo-cis-Δ7-tetradecenoyl-[acp] + CO(2) + holo-[acyl-carrier protein] ⇌ a cis-Δ5-dodecenoyl-[acp] + a malonyl-[acp] in the intracellular. MNXR37315_i (EC 2.3.1.41), encoded by MetaCyc_GJW7_583_MONOMER or MetaCyc_GJW7_2291_MONOMER.
- a cis-delta15-C34:1-[acp] + a malonyl-[acp] ⇌ a cis-delta17-3-oxo-C36:1-[acp] + CO(2) + holo-[acyl-carrier protein] in the intracellular. MNXR64084_i (EC 2.3.1.41), encoded by MetaCyc_GJW7_583_MONOMER or MetaCyc_GJW7_2291_MONOMER.
- CO(2) + a 3-oxo-palmitoyl-[acp] + holo-[acyl-carrier protein] ⇌ a myristoyl-[acp] + a malonyl-[acp] in the intracellular. MNXR37885_i (EC 2.3.1.41), no gene assigned.
- H(+) + NADPH + a trans tetradec-2-enoyl-[acp] ⇌ NADP(+) + a myristoyl-[acp] in the intracellular. MNXR23880_i (EC 1.3.1.39), encoded by MetaCyc_GJW7_138_MONOMER or MetaCyc_GJW7_158_MONOMER or MetaCyc_GJW7_207_MONOMER or MetaCyc_GJW7_255_MONOMER or MetaCyc_GJW7_312_MONOMER or MetaCyc_GJW7_448_MONOMER or MetaCyc_GJW7_602_MONOMER or MetaCyc_GJW7_1088_MONOMER or MetaCyc_GJW7_1136_MONOMER or MetaCyc_GJW7_1267_MONOMER or MetaCyc_GJW7_1273_MONOMER or MetaCyc_GJW7_1286_MONOMER or MetaCyc_GJW7_1431_MONOMER or MetaCyc_GJW7_1513_MONOMER or MetaCyc_GJW7_1598_MONOMER or MetaCyc_GJW7_1606_MONOMER or MetaCyc_GJW7_1747_MONOMER or MetaCyc_GJW7_1816_MONOMER or MetaCyc_GJW7_1990_MONOMER or MetaCyc_GJW7_2559_MONOMER or MetaCyc_GJW7_2992_MONOMER or MetaCyc_GJW7_3003_MONOMER or MetaCyc_GJW7_3009_MONOMER or MetaCyc_GJW7_3011_MONOMER or MetaCyc_GJW7_3613_MONOMER or MetaCyc_GJW7_3621_MONOMER or MetaCyc_GJW7_3668_MONOMER or MetaCyc_GJW7_3914_MONOMER or MetaCyc_GJW7_3940_MONOMER.
- H(+) + a myristoyl-[acp] + malonyl-CoA ⇌ CoA + CO(2) + a 3-oxo-palmitoyl-[acp] in the intracellular. MNXR63797_i (EC 2.3.1.41), encoded by MetaCyc_GJW7_3826_MONOMER or MetaCyc_GJW7_138_MONOMER or MetaCyc_GJW7_158_MONOMER or MetaCyc_GJW7_207_MONOMER or MetaCyc_GJW7_255_MONOMER or MetaCyc_GJW7_312_MONOMER or MetaCyc_GJW7_448_MONOMER or MetaCyc_GJW7_583_MONOMER or MetaCyc_GJW7_602_MONOMER or MetaCyc_GJW7_1088_MONOMER or MetaCyc_GJW7_1136_MONOMER or MetaCyc_GJW7_1267_MONOMER or MetaCyc_GJW7_1273_MONOMER or MetaCyc_GJW7_1286_MONOMER or MetaCyc_GJW7_1431_MONOMER or MetaCyc_GJW7_1513_MONOMER or MetaCyc_GJW7_1598_MONOMER or MetaCyc_GJW7_1606_MONOMER or MetaCyc_GJW7_1747_MONOMER or MetaCyc_GJW7_1816_MONOMER or MetaCyc_GJW7_1990_MONOMER or MetaCyc_GJW7_2291_MONOMER or MetaCyc_GJW7_2559_MONOMER or MetaCyc_GJW7_2992_MONOMER or MetaCyc_GJW7_3003_MONOMER or MetaCyc_GJW7_3009_MONOMER or MetaCyc_GJW7_3011_MONOMER or MetaCyc_GJW7_3613_MONOMER or MetaCyc_GJW7_3621_MONOMER or MetaCyc_GJW7_3668_MONOMER or MetaCyc_GJW7_3914_MONOMER or MetaCyc_GJW7_3940_MONOMER.
- H(+) + NADPH + a 3-oxo-palmitoyl-[acp] ⇌ an (R)-3-hydroxypalmitoyl-[acp] + NADP(+) in the intracellular. MNXR23882_i (EC 1.1.1.100), encoded by MetaCyc_GJW7_3826_MONOMER.
- H2O + a trans hexadecenoyl-[acp] ⇌ an (R)-3-hydroxypalmitoyl-[acp] in the intracellular. MNXR20008_i (EC 4.2.1.59), encoded by MetaCyc_GJW7_3826_MONOMER.
- H(+) + a trans-2-enoyl-[acyl-carrier protein] + NADPH ⇌ NADP(+) + acyl-[acyl-carrier protein] in the intracellular. Acyl-[acyl-carrier protein]:NADP+ oxidoreductase (EC 1.3.1.10, 1.3.1.39), encoded by MetaCyc_GJW7_1571_MONOMER.
- CO(2) + a 3-oxoacyl-[acp] + holo-[acyl-carrier protein] ⇌ a malonyl-[acp] + acyl-[acyl-carrier protein] in the intracellular. MNXR61508_i (EC 2.3.1.41), encoded by MetaCyc_GJW7_583_MONOMER or MetaCyc_GJW7_2291_MONOMER.
- a cis-docos-3-enoyl-[acp] + a malonyl-[acp] ⇌ a cis-delta5-3-oxo-C24:1-[acp] + CO(2) + holo-[acyl-carrier protein] in the intracellular. MNXR64038_i (EC 2.3.1.41), encoded by MetaCyc_GJW7_583_MONOMER or MetaCyc_GJW7_2291_MONOMER.
- 1-palmitoyl-sn-glycerol 3-phosphate + a palmitoyl-[acp] ⇌ dipalmitoyl phosphatidate + holo-[acyl-carrier protein] in the intracellular. MNXR38007_i (EC 2.3.1.51), encoded by MetaCyc_GJW7_2224_MONOMER or MetaCyc_GJW7_2534_MONOMER.
- a 1,2-diacylglycerol-3-phosphate + holo-[acyl-carrier protein] ⇌ 1-acyl-sn-glycerol 3-phosphate + a 2,3,4-saturated fatty acyl-[acp] in the intracellular. MNXR63931_i (EC 2.3.1.51), encoded by MetaCyc_GJW7_2224_MONOMER or MetaCyc_GJW7_2534_MONOMER.
- a 1,2-diacylglycerol-3-phosphate + holo-[acyl-carrier protein] ⇌ 1-acyl-sn-glycerol 3-phosphate + acyl-[acyl-carrier protein] in the intracellular. acyl-ACP:1-acyl-sn-glycerol-3-phosphate 2-O-acyltransferase (EC 2.3.1.51), encoded by MetaCyc_GJW7_2224_MONOMER or MetaCyc_GJW7_2534_MONOMER.
- sn-glycerol 3-phosphate(2-) + acyl-[acyl-carrier protein] ⇌ 1-acyl-sn-glycerol 3-phosphate + holo-[acyl-carrier protein] in the intracellular. acyl-ACP:sn-glycerol-3-phosphate 1-O-acyltransferase (EC 2.3.1.15), encoded by MetaCyc_GJW7_1628_MONOMER or MetaCyc_GJW7_2533_MONOMER.
- CO(2) + a 3-oxo-myristoyl-[acp] + holo-[acyl-carrier protein] ⇌ a dodecanoyl-[acp] + a malonyl-[acp] in the intracellular. MNXR37884_i (EC 2.3.1.41), encoded by MetaCyc_GJW7_138_MONOMER or MetaCyc_GJW7_158_MONOMER or MetaCyc_GJW7_207_MONOMER or MetaCyc_GJW7_255_MONOMER or MetaCyc_GJW7_312_MONOMER or MetaCyc_GJW7_448_MONOMER or MetaCyc_GJW7_583_MONOMER or MetaCyc_GJW7_602_MONOMER or MetaCyc_GJW7_1088_MONOMER or MetaCyc_GJW7_1136_MONOMER or MetaCyc_GJW7_1267_MONOMER or MetaCyc_GJW7_1273_MONOMER or MetaCyc_GJW7_1286_MONOMER or MetaCyc_GJW7_1431_MONOMER or MetaCyc_GJW7_1513_MONOMER or MetaCyc_GJW7_1598_MONOMER or MetaCyc_GJW7_1606_MONOMER or MetaCyc_GJW7_1747_MONOMER or MetaCyc_GJW7_1816_MONOMER or MetaCyc_GJW7_1990_MONOMER or MetaCyc_GJW7_2291_MONOMER or MetaCyc_GJW7_2559_MONOMER or MetaCyc_GJW7_2992_MONOMER or MetaCyc_GJW7_3003_MONOMER or MetaCyc_GJW7_3009_MONOMER or MetaCyc_GJW7_3011_MONOMER or MetaCyc_GJW7_3613_MONOMER or MetaCyc_GJW7_3621_MONOMER or MetaCyc_GJW7_3668_MONOMER or MetaCyc_GJW7_3914_MONOMER or MetaCyc_GJW7_3940_MONOMER.
- 3 H2O + isobutyryl-CoA + 2 a malonyl-[acp] ⇌ CoA + 4 dioxygen + 8-methylnonenoate + 2 holo-[acyl-carrier protein] in the intracellular. MNXR37831_i, encoded by MetaCyc_GJW7_3826_MONOMER.
- a palmitoyl-[acp] + a malonyl-[acp] ⇌ a 3-oxo-stearoyl-[acp] + CO(2) + holo-[acyl-carrier protein] in the intracellular. RXN3O-1803, encoded by MetaCyc_GJW7_138_MONOMER or MetaCyc_GJW7_158_MONOMER or MetaCyc_GJW7_207_MONOMER or MetaCyc_GJW7_255_MONOMER or MetaCyc_GJW7_312_MONOMER or MetaCyc_GJW7_448_MONOMER or MetaCyc_GJW7_583_MONOMER or MetaCyc_GJW7_602_MONOMER or MetaCyc_GJW7_1088_MONOMER or MetaCyc_GJW7_1136_MONOMER or MetaCyc_GJW7_1267_MONOMER or MetaCyc_GJW7_1273_MONOMER or MetaCyc_GJW7_1286_MONOMER or MetaCyc_GJW7_1431_MONOMER or MetaCyc_GJW7_1513_MONOMER or MetaCyc_GJW7_1598_MONOMER or MetaCyc_GJW7_1606_MONOMER or MetaCyc_GJW7_1747_MONOMER or MetaCyc_GJW7_1816_MONOMER or MetaCyc_GJW7_1990_MONOMER or MetaCyc_GJW7_2291_MONOMER or MetaCyc_GJW7_2559_MONOMER or MetaCyc_GJW7_2992_MONOMER or MetaCyc_GJW7_3003_MONOMER or MetaCyc_GJW7_3009_MONOMER or MetaCyc_GJW7_3011_MONOMER or MetaCyc_GJW7_3613_MONOMER or MetaCyc_GJW7_3621_MONOMER or MetaCyc_GJW7_3668_MONOMER or MetaCyc_GJW7_3914_MONOMER or MetaCyc_GJW7_3940_MONOMER.
- CO(2) + a 3-oxoacyl-[acp] + holo-[acyl-carrier protein] ⇌ a 2,3,4-saturated fatty acyl-[acp] + a malonyl-[acp] in the intracellular. MNXR36837_i (EC 2.3.1.41), encoded by MetaCyc_GJW7_3826_MONOMER or MetaCyc_GJW7_138_MONOMER or MetaCyc_GJW7_158_MONOMER or MetaCyc_GJW7_207_MONOMER or MetaCyc_GJW7_255_MONOMER or MetaCyc_GJW7_312_MONOMER or MetaCyc_GJW7_448_MONOMER or MetaCyc_GJW7_583_MONOMER or MetaCyc_GJW7_602_MONOMER or MetaCyc_GJW7_1088_MONOMER or MetaCyc_GJW7_1136_MONOMER or MetaCyc_GJW7_1267_MONOMER or MetaCyc_GJW7_1273_MONOMER or MetaCyc_GJW7_1286_MONOMER or MetaCyc_GJW7_1431_MONOMER or MetaCyc_GJW7_1513_MONOMER or MetaCyc_GJW7_1598_MONOMER or MetaCyc_GJW7_1606_MONOMER or MetaCyc_GJW7_1747_MONOMER or MetaCyc_GJW7_1816_MONOMER or MetaCyc_GJW7_1990_MONOMER or MetaCyc_GJW7_2291_MONOMER or MetaCyc_GJW7_2559_MONOMER or MetaCyc_GJW7_2992_MONOMER or MetaCyc_GJW7_3003_MONOMER or MetaCyc_GJW7_3009_MONOMER or MetaCyc_GJW7_3011_MONOMER or MetaCyc_GJW7_3613_MONOMER or MetaCyc_GJW7_3621_MONOMER or MetaCyc_GJW7_3668_MONOMER or MetaCyc_GJW7_3914_MONOMER or MetaCyc_GJW7_3940_MONOMER.
- H(+) + a trans-2-enoyl-[acyl-carrier protein] + NADPH ⇌ NADP(+) + a 2,3,4-saturated fatty acyl-[acp] in the intracellular. MNXR20331_i (EC 1.3.1.10), encoded by MetaCyc_GJW7_3826_MONOMER or MetaCyc_GJW7_138_MONOMER or MetaCyc_GJW7_158_MONOMER or MetaCyc_GJW7_207_MONOMER or MetaCyc_GJW7_255_MONOMER or MetaCyc_GJW7_312_MONOMER or MetaCyc_GJW7_448_MONOMER or MetaCyc_GJW7_602_MONOMER or MetaCyc_GJW7_1088_MONOMER or MetaCyc_GJW7_1136_MONOMER or MetaCyc_GJW7_1267_MONOMER or MetaCyc_GJW7_1273_MONOMER or MetaCyc_GJW7_1286_MONOMER or MetaCyc_GJW7_1431_MONOMER or MetaCyc_GJW7_1513_MONOMER or MetaCyc_GJW7_1571_MONOMER or MetaCyc_GJW7_1598_MONOMER or MetaCyc_GJW7_1606_MONOMER or MetaCyc_GJW7_1747_MONOMER or MetaCyc_GJW7_1816_MONOMER or MetaCyc_GJW7_1990_MONOMER or MetaCyc_GJW7_2559_MONOMER or MetaCyc_GJW7_2992_MONOMER or MetaCyc_GJW7_3003_MONOMER or MetaCyc_GJW7_3009_MONOMER or MetaCyc_GJW7_3011_MONOMER or MetaCyc_GJW7_3613_MONOMER or MetaCyc_GJW7_3621_MONOMER or MetaCyc_GJW7_3668_MONOMER or MetaCyc_GJW7_3914_MONOMER or MetaCyc_GJW7_3940_MONOMER.
- H(+) + NADH(2-) + a trans-2-enoyl-[acyl-carrier protein] ⇌ a 2,3,4-saturated fatty acyl-[acp] + NAD(+) in the intracellular. MNXR20330_i (EC 1.3.1.9), no gene assigned.
- NADH(2-) + a trans-hexacos-2-enoyl-[acp] ⇌ a cerotoyl-[acp] + NAD(+) in the intracellular. MNXR20823_i (EC 2.3.1.-), no gene assigned.
- hexacosanoyl-CoA + holo-[acyl-carrier protein] ⇌ a cerotoyl-[acp] + CoA in the intracellular. MNXR64068_i (EC 2.3.1.-), no gene assigned.
- H(+) + NADH(2-) + 17beta-hydroxy-5alpha-androstan-3-one ⇌ androstane-3alpha,17beta-diol + NAD(+) in the intracellular. androstan-3alpha,17beta-diol:NAD+ oxidoreductase (EC 1.1.1.53), encoded by MetaCyc_GJW7_2046_MONOMER.
- CoA + (S)-3-methyl-2-oxovalerate + NAD(+) ⇌ NADH(2-) + CO(2) + 2-methylbutanoyl-CoA in the intracellular. (S)-3-methyl-2-oxopentanoate:NAD+ 2-oxidoreductase (CoA-methylbutanoylating) (EC 1.2.1.-, 1.2.1.25), encoded by MetaCyc_GJW7_508_MONOMER.
- 2-Hydroxymuconate semialdehyde + CO(2) ⇌ H(+) + H(+) + 2-hydroxy-5-carboxymuconate-6-semialdehyde in the intracellular. MNXR62231_i, no gene assigned.
- H(+) + 2-hydroxy-5-carboxymuconate-6-semialdehyde ⇌ 3,4-dihydroxybenzoate + dioxygen in the intracellular. MNXR21085_i, no gene assigned.
- 2 H(+) + 2 superoxide ⇌ hydrogen peroxide + dioxygen in the intracellular. superoxide:superoxide oxidoreductase (EC 1.15.1.1), encoded by MetaCyc_GJW7_477_MONOMER or MetaCyc_GJW7_3960_MONOMER.
- 2 Fe(2+) + 2 dioxygen ⇌ 2 Fe(3+) + 2 superoxide in the intracellular. MNXR22215_i, no gene assigned.
- H(+) + Fe(2+) + hydrogen peroxide ⇌ Fe(3+) + H2O + hydroxyl in the intracellular. MNXR62621_i, no gene assigned.
- H(+) + 8-oxo-dGTP ⇌ dGTP(3-) + hydroxyl in the intracellular. MNXR62372_i, no gene assigned.
- H(+) + 8-oxo-GTP ⇌ GTP + hydroxyl in the intracellular. MNXR62371_i, no gene assigned.
- 2 plastoquinol-9 + dioxygen ⇌ 2 plastoquinone-9 + 2 H2O + 4 hnu in the intracellular. MNXR26753_i (EC 1.10.3.9), no gene assigned.
- H(+) + plastoquinone-9 + NADPH ⇌ plastoquinol-9 + NADP(+) in the intracellular. MNXR62581_i (EC 1.6.5.2), no gene assigned.
- 2 H(+) + plastoquinol-9 + 2 an oxidized plastocyanin ⇌ 4 H(+) + plastoquinone-9 + 2 a reduced plastocyanin in the intracellular. Plastoquinol:oxidized-plastocyanin oxidoreductase (EC 1.10.9.1, 1.10.99.1), no gene assigned.
- reduced ferredoxin + an oxidized plastocyanin ⇌ oxidized ferredoxin + hnu + a reduced plastocyanin in the intracellular. plastocyanin:ferredoxin oxidoreductase (light-dependent) (EC 1.97.1.12), no gene assigned.
- CO(2) + 2 reduced ferredoxin + succinyl-CoA ⇌ CoA + 2 oxidized ferredoxin + 2-oxoglutarate in the intracellular. MNXR61480_i (EC 1.2.7.3), encoded by MetaCyc_GJW7_2505_MONOMER.
- H(+) + 2-oxoglutarate + an aminated amine donor ⇌ L-glutamate + a deaminated amine donor in the intracellular. MNXR62712_i (EC 2.6.1.-), no gene assigned.
- H(+) + an aminated amine donor + 3-[(1S)-cyclohex-3-en-1-yl)]-2-oxopropanoate ⇌ L-3-cyclohex-2'-enylalanine + a deaminated amine donor in the intracellular. MNXR62456_i (EC 2.6.1.-), no gene assigned.
- L-glutamate + N-acetylglutaminylglutamine amide ⇌ L-glutamine zwitterion + N-acetylglutaminylglutamine in the intracellular. MNXR63001_i, encoded by MetaCyc_GJW7_2665_MONOMER.
- a 5,10-methylene-tetrahydrofolate + ATP + L-glutamate ⇌ a 5,10-methylene-tetrahydrofolate + ADP + phosphate in the intracellular. MNXR37935_i (EC 6.3.2.17), encoded by MetaCyc_GJW7_2498_MONOMER.
- ATP + an N10-formyl-tetrahydrofolate + L-glutamate ⇌ ADP + an N10-formyl-tetrahydrofolate + phosphate in the intracellular. MNXR37110_i (EC 6.3.2.17), encoded by MetaCyc_GJW7_2498_MONOMER.
- a tetrahydrofolate-glutamate + ATP + L-glutamate ⇌ a tetrahydrofolate-glutamate + ADP + phosphate in the intracellular. MNXR37108_i (EC 6.3.2.17), encoded by MetaCyc_GJW7_2498_MONOMER.
- CoA + 2-oxoglutarate + NAD(+) ⇌ NADH(2-) + CO(2) + succinyl-CoA in the intracellular. MNXR61625_i, encoded by MetaCyc_GJW7_508_MONOMER.
- succinate(2-) + oxalyl-CoA(5-) ⇌ oxalate(2-) + succinyl-CoA in the intracellular. MNXR62056_i (EC 2.8.3.2), no gene assigned.
- succinate(2-) + 4-methyl-3-oxoadipyl-CoA ⇌ 4-methyl-3-oxoadipate + succinyl-CoA in the intracellular. MNXR62144_i (EC 2.8.3.6), encoded by MetaCyc_GJW7_2558_MONOMER.
- 3-oxoadipate + succinyl-CoA ⇌ 3-oxoadipyl-CoA(5-) + succinate(2-) in the intracellular. MNXR61631_i (EC 2.8.3.6), encoded by MetaCyc_GJW7_2558_MONOMER.
- CoA + 3-oxoadipyl-CoA(5-) ⇌ acetyl-CoA(4-) + succinyl-CoA in the intracellular. MNXR63213_i (EC 2.3.1.174), no gene assigned.
- acetoacetate + succinyl-CoA ⇌ succinate(2-) + acetoacetyl-CoA in the intracellular. MNXR64155_i (EC 2.8.3.5), encoded by MetaCyc_GJW7_2557_MONOMER.
- acetoacetate + butanoyl-CoA ⇌ butyrate + acetoacetyl-CoA in the intracellular. MNXR61623_i (EC 2.8.3.9), no gene assigned.
- CoA + acetoacetyl-CoA ⇌ 2 acetyl-CoA(4-) in the intracellular. MNXR61851_i (EC 2.3.1.9), encoded by MetaCyc_GJW7_285_MONOMER or MetaCyc_GJW7_926_MONOMER or MetaCyc_GJW7_981_MONOMER or MetaCyc_GJW7_1152_MONOMER or MetaCyc_GJW7_1217_MONOMER or MetaCyc_GJW7_1409_MONOMER or MetaCyc_GJW7_1929_MONOMER or MetaCyc_GJW7_3630_MONOMER or MetaCyc_GJW7_3653_MONOMER or MetaCyc_GJW7_3663_MONOMER.
- H2O + 3-[(3aS,4S,5R,7aS)-5-hydroxy-7a-methyl-1-oxo-octahydro-1H-inden-4-yl]-3-oxopropanoyl-CoA ⇌ H(+) + 3-[(3aS,4S,5R,7aS)-5-hydroxy-7a-methyl-1-oxo-octahydro-1H-indene-4-carboxylate + acetyl-CoA(4-) in the intracellular. MNXR22346_i (EC 3.1.2.-), no gene assigned.
- 3-amino-4-hydroxybenzaldehyde + acetyl-CoA(4-) ⇌ 3-acetylamino-4-hydroxybenzaldehyde: C9H9NO3 + CoA in the intracellular. RXN-13871, encoded by MetaCyc_GJW7_3673_MONOMER.
- 3-amino-4-hydroxybenzoate: C7H6NO3 + acetyl-CoA(4-) ⇌ 3-acetylamino-4-hydroxybenzoate: C9H8NO4 + CoA in the intracellular. RXN-13870, encoded by MetaCyc_GJW7_3673_MONOMER.
- aromatic amine + acetyl-CoA(4-) ⇌ CoA + N-phenylacetamide in the intracellular. MNXR61888_i (EC 2.3.1.5), encoded by MetaCyc_GJW7_3673_MONOMER.
- CoA + 2-amino-4-oxopentanoic acid zwitterion ⇌ D-alanine zwitterion + acetyl-CoA(4-) in the intracellular. 2-amino-4-ketopentanoate thiolase (EC 2.3.1.-), no gene assigned.
- CoA + β-ketovaleryl-CoA ⇌ acetyl-CoA(4-) + propanoyl-CoA in the intracellular. MNXR62625_i (EC 2.3.1.9), encoded by MetaCyc_GJW7_285_MONOMER or MetaCyc_GJW7_926_MONOMER or MetaCyc_GJW7_981_MONOMER or MetaCyc_GJW7_1152_MONOMER or MetaCyc_GJW7_1217_MONOMER or MetaCyc_GJW7_1409_MONOMER or MetaCyc_GJW7_1929_MONOMER or MetaCyc_GJW7_3630_MONOMER or MetaCyc_GJW7_3653_MONOMER or MetaCyc_GJW7_3663_MONOMER.
- CoA + 3,24-dioxocholest-4-en-26-oyl-CoA ⇌ 3-oxochol-4-en-24-oyl-CoA + propanoyl-CoA in the intracellular. MNXR62672_i (EC 2.3.1.176), encoded by MetaCyc_GJW7_3653_MONOMER.
- H2O + oxaloacetate + propanoyl-CoA ⇌ H(+) + CoA + (2S,3S)-2-methylcitrate(3-) in the intracellular. MNXR61478_i (EC 2.3.3.5), encoded by MetaCyc_GJW7_1212_MONOMER.
- H(+) + (S)-methylmalonyl-CoA ⇌ CO(2) + propanoyl-CoA in the intracellular. MNXR62031_i (EC 4.1.1.41), encoded by MetaCyc_GJW7_1045_MONOMER or MetaCyc_GJW7_2556_MONOMER.